One subsystem of modelPP_Insulin (edkerk/pcSecYeastSpecies), a genome-scale metabolic model of Komagataella phaffii GS115: 6211 reactions and 186 genes (part 14 of 32).
The model file names no subsystems; reactions are grouped by the subsystem or pathway that their identifiers have in BiGG, VMH, KEGG or MetaCyc, so a group may be only a fragment of its pathway.

reaction | equation | compartment | EC | gene rule | PMID
export PAS_chr2-1_0673 subunit from m | PAS_chr2-1_0673_subunit [mitochondrion] => PAS_chr2-1_0673_subunit [cytoplasm] | several | - | - | -
PAS_chr2-1_0687_Post_translation_PSTA_sec_BIP_NEFS_complex | 4 H2O [cytoplasm] + 4 ATP [cytoplasm] + PAS_chr2-1_0687_translocate_3 [cytoplasm] => 4 H+ [cytoplasm] + 4 Phosphate [cytoplasm] + 4 ADP [cytoplasm] + PAS_chr2-1_0687 [endoplasmic reticulum] | several | - | - | -
PAS_chr2-1_0687_Signal peptidase | H2O [cytoplasm] + PAS_chr2-1_0687_translocate_3 [cytoplasm] => PAS_chr2-1_0687 [endoplasmic reticulum] + PAS_chr2-1_0687_sp [endoplasmic reticulum] | several | - | - | -
PAS_chr2-1_0687_export sp to cytosol | PAS_chr2-1_0687_sp [endoplasmic reticulum] => PAS_chr2-1_0687_sp [cytoplasm] | several | - | - | -
PAS_chr2-1_0687_M9_Survaliancecplx formation of misfoled protein_Yos9p_Hrd1p_Hrd3p | 8 Ubiquitin_for_Transfer [cytoplasm] + PAS_chr2-1_0687_M9_misf_G5 [endoplasmic reticulum] => 8 Ubiquitin [cytoplasm] + PAS_chr2-1_0687_M9_misf_G6 [cytoplasm] | several | - | - | -
PAS chr2-1 0687 M9 ERAD sec Dsk2p Rad23p Png1p Uba1p complex | PAS_chr2-1_0687_M9_misf_G6 [cytoplasm] => 2 N-Acetyl-D-glucosamine 1-phosphate [cytoplasm] + 7 D-Mannose [endoplasmic reticulum] + PAS_chr2-1_0687_misfolding [cytoplasm] | several | - | - | -
PAS_chr2-1_0687_M8_COPII_common_ERGLA_Sec12p_Sar1p_Sec23p_Sec24p_Erv29p COPII formation | PAS_chr2-1_0687_M8_COP_coated [endoplasmic reticulum] => PAS_chr2-1_0687_M8_COP_coated [cytoplasm] | several | - | - | -
PAS_chr2-1_0687_M8_COPII_common_ERGLA_Ypt1p_Uso1p_bug1p_Bet3p_Bet5p_Trs20p_Trs23p_Trs31p_Trs33p COPII fusion | H2O [cytoplasm] + GTP [cytoplasm] + PAS_chr2-1_0687_M8_COP_coated [cytoplasm] => H+ [cytoplasm] + Phosphate [cytoplasm] + GDP [cytoplasm] + PAS_chr2-1_0687_M8 [Golgi] | several | - | - | -
PAS chr2-1 0687 M8 GNG G4 mature LDSV Arf1p Sec3p Sec5p Sec6p Sec8p Sec10p Sec15p Exo70p Exo84p Sec4p Chc1p Clc1p | H2O [cytoplasm] + GTP [cytoplasm] + PAS_chr2-1_0687_M8_GNG_G4_mature [Golgi] => H+ [cytoplasm] + Phosphate [cytoplasm] + GDP [cytoplasm] + PAS_chr2-1_0687_folding [cell envelope] | several | - | - | -
PAS_chr2-1_0692_Post_translation_PSTA_sec_BIP_NEFS_complex | 8 H2O [cytoplasm] + 8 ATP [cytoplasm] + PAS_chr2-1_0692_translocate_3 [cytoplasm] => 8 H+ [cytoplasm] + 8 Phosphate [cytoplasm] + 8 ADP [cytoplasm] + PAS_chr2-1_0692 [endoplasmic reticulum] | several | - | - | -
PAS_chr2-1_0692_Signal peptidase | H2O [cytoplasm] + PAS_chr2-1_0692_translocate_3 [cytoplasm] => PAS_chr2-1_0692 [endoplasmic reticulum] + PAS_chr2-1_0692_sp [endoplasmic reticulum] | several | - | - | -
PAS_chr2-1_0692_export sp to cytosol | PAS_chr2-1_0692_sp [endoplasmic reticulum] => PAS_chr2-1_0692_sp [cytoplasm] | several | - | - | -
PAS chr2-1 0692 M9 ERADM sec Sbh1p Sss1p Ssh1p Cdc48p Ubx2p Ufd1p Npl4p complex | 8 Ubiquitin_for_Transfer [cytoplasm] + PAS_chr2-1_0692_M9_misf_G5 [endoplasmic reticulum] => 8 Ubiquitin [cytoplasm] + PAS_chr2-1_0692_M9_misf_G6 [cytoplasm] | several | - | - | -
PAS chr2-1 0692 M9 ERAD sec Dsk2p Rad23p Png1p Uba1p complex | PAS_chr2-1_0692_M9_misf_G6 [cytoplasm] => 2 N-Acetyl-D-glucosamine 1-phosphate [cytoplasm] + 7 D-Mannose [endoplasmic reticulum] + PAS_chr2-1_0692_misfolding [cytoplasm] | several | - | - | -
PAS_chr2-1_0692_M8_COPII_common_ERGLA_Sec12p_Sar1p_Sec23p_Sec24p_Erv29p COPII formation | PAS_chr2-1_0692_M8_COP_coated [endoplasmic reticulum] => PAS_chr2-1_0692_M8_COP_coated [cytoplasm] | several | - | - | -
PAS_chr2-1_0692_M8_COPII_common_ERGLA_Ypt1p_Uso1p_bug1p_Bet3p_Bet5p_Trs20p_Trs23p_Trs31p_Trs33p COPII fusion | H2O [cytoplasm] + GTP [cytoplasm] + PAS_chr2-1_0692_M8_COP_coated [cytoplasm] => H+ [cytoplasm] + Phosphate [cytoplasm] + GDP [cytoplasm] + PAS_chr2-1_0692_M8 [Golgi] | several | - | - | -
PAS chr2-1 0692 M8 GNG G4 mature GLER COPI formation Arf1p Gea2p Rer1p Erd2p Cop1p Sec26p Sec27p Sec21p Ret2p Sec28p Ret3p | 2 H2O [cytoplasm] + 2 GTP [cytoplasm] + PAS_chr2-1_0692_M8_GNG_G4_mature [Golgi] => 2 H+ [cytoplasm] + 2 Phosphate [cytoplasm] + 2 GDP [cytoplasm] + PAS_chr2-1_0692_M8_GNG_G4_mature_COPI_G1 [cytoplasm] | several | - | - | -
PAS chr2-1 0692 M8 GNG G4 mature GLER COPI uncoating and fission Rer1p Ret2p Cop1p Sec27p Sec21p Bet1p | PAS_chr2-1_0692_M8_GNG_G4_mature_COPI_G1 [cytoplasm] => PAS_chr2-1_0692_mature [endoplasmic reticulum] | several | - | - | -
PAS_chr2-1_0692_M8_GNG_G4_mature_GLER3_final demand | PAS_chr2-1_0692_mature [endoplasmic reticulum] => PAS_chr2-1_0692_folding [endoplasmic reticulum membrane] | several | - | - | -
UDPGALt2g_no_1_fwd_complex_formation | PAS_chr2-1_0692_folding [endoplasmic reticulum membrane] => UDPGALt2g_no_1_fwd_complex [cytoplasm] | several | - | - | -
Importing PAS_chr2-1_0694 into n | PAS_chr2-1_0694_peptide [cytoplasm] => PAS_chr2-1_0694_peptide [nucleus] | several | - | - | -
export PAS_chr2-1_0694 subunit from n | PAS_chr2-1_0694_subunit [nucleus] => PAS_chr2-1_0694_subunit [cytoplasm] | several | - | - | -
export PAS_chr2-1_0694 subunit from n | PAS_chr2-1_0694_subunit [nucleus] => PAS_chr2-1_0694_subunit [cytoplasm] | several | - | - | -
PAS_chr2-1_0695_Post_translation_PSTA_sec_BIP_NEFS_complex | 6 H2O [cytoplasm] + 6 ATP [cytoplasm] + PAS_chr2-1_0695_translocate_3 [cytoplasm] => 6 H+ [cytoplasm] + 6 Phosphate [cytoplasm] + 6 ADP [cytoplasm] + PAS_chr2-1_0695 [endoplasmic reticulum] | several | - | - | -
PAS_chr2-1_0695_Signal peptidase | H2O [cytoplasm] + PAS_chr2-1_0695_translocate_3 [cytoplasm] => PAS_chr2-1_0695 [endoplasmic reticulum] + PAS_chr2-1_0695_sp [endoplasmic reticulum] | several | - | - | -
PAS_chr2-1_0695_export sp to cytosol | PAS_chr2-1_0695_sp [endoplasmic reticulum] => PAS_chr2-1_0695_sp [cytoplasm] | several | - | - | -
PAS chr2-1 0695 M9 ERADM sec Sbh1p Sss1p Ssh1p Cdc48p Ubx2p Ufd1p Npl4p complex | 8 Ubiquitin_for_Transfer [cytoplasm] + PAS_chr2-1_0695_M9_misf_G5 [endoplasmic reticulum] => 8 Ubiquitin [cytoplasm] + PAS_chr2-1_0695_M9_misf_G6 [cytoplasm] | several | - | - | -
PAS chr2-1 0695 M9 ERAD sec Dsk2p Rad23p Png1p Uba1p complex | PAS_chr2-1_0695_M9_misf_G6 [cytoplasm] => 4 N-Acetyl-D-glucosamine 1-phosphate [cytoplasm] + 14 D-Mannose [endoplasmic reticulum] + PAS_chr2-1_0695_misfolding [cytoplasm] | several | - | - | -
PAS_chr2-1_0695_M8_COPII_common_ERGLA_Sec12p_Sar1p_Sec23p_Sec24p_Erv29p COPII formation | PAS_chr2-1_0695_M8_COP_coated [endoplasmic reticulum] => PAS_chr2-1_0695_M8_COP_coated [cytoplasm] | several | - | - | -
PAS_chr2-1_0695_M8_COPII_common_ERGLA_Ypt1p_Uso1p_bug1p_Bet3p_Bet5p_Trs20p_Trs23p_Trs31p_Trs33p COPII fusion | H2O [cytoplasm] + GTP [cytoplasm] + PAS_chr2-1_0695_M8_COP_coated [cytoplasm] => H+ [cytoplasm] + Phosphate [cytoplasm] + GDP [cytoplasm] + PAS_chr2-1_0695_M8 [Golgi] | several | - | - | -
PAS chr2-1 0695 M8 GNG G4 mature GLER COPI formation Arf1p Gea2p Rer1p Erd2p Cop1p Sec26p Sec27p Sec21p Ret2p Sec28p Ret3p | 2 H2O [cytoplasm] + 2 GTP [cytoplasm] + PAS_chr2-1_0695_M8_GNG_G4_mature [Golgi] => 2 H+ [cytoplasm] + 2 Phosphate [cytoplasm] + 2 GDP [cytoplasm] + PAS_chr2-1_0695_M8_GNG_G4_mature_COPI_G1 [cytoplasm] | several | - | - | -
PAS chr2-1 0695 M8 GNG G4 mature GLER COPI uncoating and fission Rer1p Ret2p Cop1p Sec27p Sec21p Bet1p | PAS_chr2-1_0695_M8_GNG_G4_mature_COPI_G1 [cytoplasm] => PAS_chr2-1_0695_mature [endoplasmic reticulum] | several | - | - | -
PAS_chr2-1_0695_M8_GNG_G4_mature_GLER3_final demand | PAS_chr2-1_0695_mature [endoplasmic reticulum] => PAS_chr2-1_0695_folding [endoplasmic reticulum membrane] | several | - | - | -
PINOS_PP_no_1_fwd_complex_formation | PAS_chr2-1_0695_folding [endoplasmic reticulum membrane] => PINOS_PP_no_1_fwd_complex [cytoplasm] | several | - | - | -
Importing PAS_chr2-1_0697 into n | PAS_chr2-1_0697_peptide [cytoplasm] => PAS_chr2-1_0697_peptide [nucleus] | several | - | - | -
export PAS_chr2-1_0697 subunit from n | PAS_chr2-1_0697_subunit [nucleus] => PAS_chr2-1_0697_subunit [cytoplasm] | several | - | - | -
export PAS_chr2-1_0697 subunit from n | PAS_chr2-1_0697_subunit [nucleus] => PAS_chr2-1_0697_subunit [cytoplasm] | several | - | - | -
Importing PAS_chr2-1_0698 into m | PAS_chr2-1_0698_peptide [cytoplasm] => PAS_chr2-1_0698_peptide [mitochondrion] | several | - | - | -
export PAS_chr2-1_0698 subunit from m | PAS_chr2-1_0698_subunit [mitochondrion] => PAS_chr2-1_0698_subunit [cytoplasm] | several | - | - | -
export PAS_chr2-1_0698 subunit from m | PAS_chr2-1_0698_subunit [mitochondrion] => PAS_chr2-1_0698_subunit [cytoplasm] | several | - | - | -
Importing PAS_chr2-1_0716 into m | PAS_chr2-1_0716_peptide [cytoplasm] => PAS_chr2-1_0716_peptide [mitochondrion] | several | - | - | -
export PAS_chr2-1_0716 subunit from m | PAS_chr2-1_0716_subunit [mitochondrion] => PAS_chr2-1_0716_subunit [cytoplasm] | several | - | - | -
export PAS_chr2-1_0716 subunit from m | PAS_chr2-1_0716_subunit [mitochondrion] => PAS_chr2-1_0716_subunit [cytoplasm] | several | - | - | -
PAS_chr2-1_0727_Post_translation_PSTA_sec_BIP_NEFS_complex | 12 H2O [cytoplasm] + 12 ATP [cytoplasm] + PAS_chr2-1_0727_translocate_3 [cytoplasm] => 12 H+ [cytoplasm] + 12 Phosphate [cytoplasm] + 12 ADP [cytoplasm] + PAS_chr2-1_0727 [endoplasmic reticulum] | several | - | - | -
PAS_chr2-1_0727_Signal peptidase | H2O [cytoplasm] + PAS_chr2-1_0727_translocate_3 [cytoplasm] => PAS_chr2-1_0727 [endoplasmic reticulum] + PAS_chr2-1_0727_sp [endoplasmic reticulum] | several | - | - | -
PAS_chr2-1_0727_export sp to cytosol | PAS_chr2-1_0727_sp [endoplasmic reticulum] => PAS_chr2-1_0727_sp [cytoplasm] | several | - | - | -
PAS chr2-1 0727 M9 ERADM sec Sbh1p Sss1p Ssh1p Cdc48p Ubx2p Ufd1p Npl4p complex | 8 Ubiquitin_for_Transfer [cytoplasm] + PAS_chr2-1_0727_M9_misf_G5 [endoplasmic reticulum] => 8 Ubiquitin [cytoplasm] + PAS_chr2-1_0727_M9_misf_G6 [cytoplasm] | several | - | - | -
PAS chr2-1 0727 M9 ERAD sec Dsk2p Rad23p Png1p Uba1p complex | PAS_chr2-1_0727_M9_misf_G6 [cytoplasm] => 6 N-Acetyl-D-glucosamine 1-phosphate [cytoplasm] + 21 D-Mannose [endoplasmic reticulum] + PAS_chr2-1_0727_misfolding [cytoplasm] | several | - | - | -
PAS_chr2-1_0727_M8_COPII_common_ERGLA_Sec12p_Sar1p_Sec23p_Sec24p_Erv29p COPII formation | PAS_chr2-1_0727_M8_COP_coated [endoplasmic reticulum] => PAS_chr2-1_0727_M8_COP_coated [cytoplasm] | several | - | - | -
PAS_chr2-1_0727_M8_COPII_common_ERGLA_Ypt1p_Uso1p_bug1p_Bet3p_Bet5p_Trs20p_Trs23p_Trs31p_Trs33p COPII fusion | H2O [cytoplasm] + GTP [cytoplasm] + PAS_chr2-1_0727_M8_COP_coated [cytoplasm] => H+ [cytoplasm] + Phosphate [cytoplasm] + GDP [cytoplasm] + PAS_chr2-1_0727_M8 [Golgi] | several | - | - | -
PAS chr2-1 0727 M8 GNG G4 mature GLER COPI formation Arf1p Gea2p Rer1p Erd2p Cop1p Sec26p Sec27p Sec21p Ret2p Sec28p Ret3p | 2 H2O [cytoplasm] + 2 GTP [cytoplasm] + PAS_chr2-1_0727_M8_GNG_G4_mature [Golgi] => 2 H+ [cytoplasm] + 2 Phosphate [cytoplasm] + 2 GDP [cytoplasm] + PAS_chr2-1_0727_M8_GNG_G4_mature_COPI_G1 [cytoplasm] | several | - | - | -
PAS chr2-1 0727 M8 GNG G4 mature GLER COPI uncoating and fission Rer1p Ret2p Cop1p Sec27p Sec21p Bet1p | PAS_chr2-1_0727_M8_GNG_G4_mature_COPI_G1 [cytoplasm] => PAS_chr2-1_0727_mature [endoplasmic reticulum] | several | - | - | -
PAS_chr2-1_0727_M8_GNG_G4_mature_GLER3_final demand | PAS_chr2-1_0727_mature [endoplasmic reticulum] => PAS_chr2-1_0727_folding [endoplasmic reticulum membrane] | several | - | - | -
GLCNACPT_no_1_fwd_complex_formation | PAS_chr2-1_0727_folding [endoplasmic reticulum membrane] => GLCNACPT_no_1_fwd_complex [cytoplasm] | several | - | - | -
PAS_chr2-1_0739_Post_translation_PSTA_sec_BIP_NEFS_complex | 26 H2O [cytoplasm] + 26 ATP [cytoplasm] + PAS_chr2-1_0739_translocate_3 [cytoplasm] => 26 H+ [cytoplasm] + 26 Phosphate [cytoplasm] + 26 ADP [cytoplasm] + PAS_chr2-1_0739 [endoplasmic reticulum] | several | - | - | -
PAS_chr2-1_0739_Signal peptidase | H2O [cytoplasm] + PAS_chr2-1_0739_translocate_3 [cytoplasm] => PAS_chr2-1_0739 [endoplasmic reticulum] + PAS_chr2-1_0739_sp [endoplasmic reticulum] | several | - | - | -
PAS_chr2-1_0739_export sp to cytosol | PAS_chr2-1_0739_sp [endoplasmic reticulum] => PAS_chr2-1_0739_sp [cytoplasm] | several | - | - | -
PAS_chr2-1_0739_M9_Survaliancecplx formation of misfoled protein_Yos9p_Hrd1p_Hrd3p | 8 Ubiquitin_for_Transfer [cytoplasm] + PAS_chr2-1_0739_M9_misf_G5 [endoplasmic reticulum] => 8 Ubiquitin [cytoplasm] + PAS_chr2-1_0739_M9_misf_G6 [cytoplasm] | several | - | - | -
PAS chr2-1 0739 M9 ERAD sec Dsk2p Rad23p Png1p Uba1p complex | PAS_chr2-1_0739_M9_misf_G6 [cytoplasm] => 8 N-Acetyl-D-glucosamine 1-phosphate [cytoplasm] + 28 D-Mannose [endoplasmic reticulum] + PAS_chr2-1_0739_misfolding [cytoplasm] | several | - | - | -
PAS_chr2-1_0739_M8_COPII_common_ERGLA_Sec12p_Sar1p_Sec23p_Sec24p_Erv29p COPII formation | PAS_chr2-1_0739_M8_COP_coated [endoplasmic reticulum] => PAS_chr2-1_0739_M8_COP_coated [cytoplasm] | several | - | - | -
PAS_chr2-1_0739_M8_COPII_common_ERGLA_Ypt1p_Uso1p_Bet3p_Bet5p_Trs20p_Trs23p_Trs31p_Trs33p COPII fusion | H2O [cytoplasm] + GTP [cytoplasm] + PAS_chr2-1_0739_M8_COP_coated [cytoplasm] => H+ [cytoplasm] + Phosphate [cytoplasm] + GDP [cytoplasm] + PAS_chr2-1_0739_M8 [Golgi] | several | - | - | -
PAS chr2-1 0739 M8 GNG G4 mature transportFromGolgiToOthercompartment | PAS_chr2-1_0739_M8_GNG_G4_mature [Golgi] => PAS_chr2-1_0739_folding [cytoplasm] | several | - | - | -
PAS_chr2-1_0751_Post_translation_PSTA_sec_BIP_NEFS_complex | 2 H2O [cytoplasm] + 2 ATP [cytoplasm] + PAS_chr2-1_0751_translocate_3 [cytoplasm] => 2 H+ [cytoplasm] + 2 Phosphate [cytoplasm] + 2 ADP [cytoplasm] + PAS_chr2-1_0751 [endoplasmic reticulum] | several | - | - | -
PAS_chr2-1_0751_Signal peptidase | H2O [cytoplasm] + PAS_chr2-1_0751_translocate_3 [cytoplasm] => PAS_chr2-1_0751 [endoplasmic reticulum] + PAS_chr2-1_0751_sp [endoplasmic reticulum] | several | - | - | -
PAS_chr2-1_0751_export sp to cytosol | PAS_chr2-1_0751_sp [endoplasmic reticulum] => PAS_chr2-1_0751_sp [cytoplasm] | several | - | - | -
PAS_chr2-1_0751_M9_Survaliancecplx formation of misfoled protein_Yos9p_Hrd1p_Hrd3p | 8 Ubiquitin_for_Transfer [cytoplasm] + PAS_chr2-1_0751_M9_misf_G5 [endoplasmic reticulum] => 8 Ubiquitin [cytoplasm] + PAS_chr2-1_0751_M9_misf_G6 [cytoplasm] | several | - | - | -
PAS chr2-1 0751 M9 ERAD sec Dsk2p Rad23p Png1p Uba1p complex | PAS_chr2-1_0751_M9_misf_G6 [cytoplasm] => 2 N-Acetyl-D-glucosamine 1-phosphate [cytoplasm] + 7 D-Mannose [endoplasmic reticulum] + PAS_chr2-1_0751_misfolding [cytoplasm] | several | - | - | -
PAS_chr2-1_0751_M8_COPII_common_ERGLA_Sec12p_Sar1p_Sec23p_Sec24p_Erv29p COPII formation | PAS_chr2-1_0751_M8_COP_coated [endoplasmic reticulum] => PAS_chr2-1_0751_M8_COP_coated [cytoplasm] | several | - | - | -
PAS_chr2-1_0751_M8_COPII_common_ERGLA_Ypt1p_Uso1p_bug1p_Bet3p_Bet5p_Trs20p_Trs23p_Trs31p_Trs33p COPII fusion | H2O [cytoplasm] + GTP [cytoplasm] + PAS_chr2-1_0751_M8_COP_coated [cytoplasm] => H+ [cytoplasm] + Phosphate [cytoplasm] + GDP [cytoplasm] + PAS_chr2-1_0751_M8 [Golgi] | several | - | - | -
PAS chr2-1 0751 M8 GNG G4 mature transportFromGolgiToOthercompartment | PAS_chr2-1_0751_M8_GNG_G4_mature [Golgi] => PAS_chr2-1_0751_folding [mitochondrion] | several | - | - | -
PAS_chr2-1_0753 Signal peptidase | H2O [cytoplasm] + PAS_chr2-1_0753_translocate_3 [cytoplasm] => PAS_chr2-1_0753 [endoplasmic reticulum] + PAS_chr2-1_0753_sp [endoplasmic reticulum] | several | - | - | -
PAS_chr2-1_0753_export sp to cytosol | PAS_chr2-1_0753_sp [endoplasmic reticulum] => PAS_chr2-1_0753_sp [cytoplasm] | several | - | - | -
PAS chr2-1 0753 DSB M9 ERADM sec Sbh1p Sss1p Ssh1p Cdc48p Ubx2p Ufd1p Npl4p complex | 8 Ubiquitin_for_Transfer [cytoplasm] + PAS_chr2-1_0753_DSB_M9_misf_G5 [endoplasmic reticulum] => 8 Ubiquitin [cytoplasm] + PAS_chr2-1_0753_DSB_M9_misf_G6 [cytoplasm] | several | - | - | -
PAS chr2-1 0753 DSB M9 ERAD sec Dsk2p Rad23p Png1p Uba1p complex | PAS_chr2-1_0753_DSB_M9_misf_G6 [cytoplasm] => 4 N-Acetyl-D-glucosamine 1-phosphate [cytoplasm] + 14 D-Mannose [endoplasmic reticulum] + PAS_chr2-1_0753_misfolding [cytoplasm] | several | - | - | -
PAS_chr2-1_0753_DSB_M8_COPII_common_ERGLA_Sec12p_Sar1p_Sec23p_Sec24p_Erv29p COPII formation | PAS_chr2-1_0753_DSB_M8_COP_coated [endoplasmic reticulum] => PAS_chr2-1_0753_DSB_M8_COP_coated [cytoplasm] | several | - | - | -
PAS_chr2-1_0753_DSB_M8_COPII_common_ERGLA_Ypt1p_Uso1p_bug1p_Bet3p_Bet5p_Trs20p_Trs23p_Trs31p_Trs33p COPII fusion | H2O [cytoplasm] + GTP [cytoplasm] + PAS_chr2-1_0753_DSB_M8_COP_coated [cytoplasm] => H+ [cytoplasm] + Phosphate [cytoplasm] + GDP [cytoplasm] + PAS_chr2-1_0753_DSB_M8 [Golgi] | several | - | - | -
PAS chr2-1 0753 DSB M8 GNG G4 mature GLER COPI formation Arf1p Gea2p Rer1p Erd2p Cop1p Sec26p Sec27p Sec21p Ret2p Sec28p Ret3p | 2 H2O [cytoplasm] + 2 GTP [cytoplasm] + PAS_chr2-1_0753_DSB_M8_GNG_G4_mature [Golgi] => 2 H+ [cytoplasm] + 2 Phosphate [cytoplasm] + 2 GDP [cytoplasm] + PAS_chr2-1_0753_DSB_M8_GNG_G4_mature_COPI_G1 [cytoplasm] | several | - | - | -
PAS chr2-1 0753 DSB M8 GNG G4 mature GLER COPI uncoating and fission Rer1p Ret2p Cop1p Sec27p Sec21p Bet1p | PAS_chr2-1_0753_DSB_M8_GNG_G4_mature_COPI_G1 [cytoplasm] => PAS_chr2-1_0753_mature [endoplasmic reticulum] | several | - | - | -
PAS_chr2-1_0753_DSB_M8_GNG_G4_mature_GLER3_final demand | PAS_chr2-1_0753_mature [endoplasmic reticulum] => PAS_chr2-1_0753_folding [endoplasmic reticulum membrane] | several | - | - | -
MM8Ber_no_1_fwd_complex_formation | PAS_chr2-1_0753_folding [endoplasmic reticulum membrane] => MM8Ber_no_1_fwd_complex [cytoplasm] | several | - | - | -
Importing PAS_chr2-1_0756 into vm | PAS_chr2-1_0756_peptide [cytoplasm] => PAS_chr2-1_0756_peptide [vacuolar membrane] | several | - | - | -
export PAS_chr2-1_0756 subunit from vm | PAS_chr2-1_0756_subunit [vacuolar membrane] => PAS_chr2-1_0756_subunit [cytoplasm] | several | - | - | -
export PAS_chr2-1_0756 subunit from vm | PAS_chr2-1_0756_subunit [vacuolar membrane] => PAS_chr2-1_0756_subunit [cytoplasm] | several | - | - | -
PAS_chr2-1_0759_Post_translation_PSTA_sec_BIP_NEFS_complex | 11 H2O [cytoplasm] + 11 ATP [cytoplasm] + PAS_chr2-1_0759_translocate_3 [cytoplasm] => 11 H+ [cytoplasm] + 11 Phosphate [cytoplasm] + 11 ADP [cytoplasm] + PAS_chr2-1_0759 [endoplasmic reticulum] | several | - | - | -
PAS_chr2-1_0759_Signal peptidase | H2O [cytoplasm] + PAS_chr2-1_0759_translocate_3 [cytoplasm] => PAS_chr2-1_0759 [endoplasmic reticulum] + PAS_chr2-1_0759_sp [endoplasmic reticulum] | several | - | - | -
PAS_chr2-1_0759_export sp to cytosol | PAS_chr2-1_0759_sp [endoplasmic reticulum] => PAS_chr2-1_0759_sp [cytoplasm] | several | - | - | -
PAS chr2-1 0759 M9 ERADM sec Sbh1p Sss1p Ssh1p Cdc48p Ubx2p Ufd1p Npl4p complex | 8 Ubiquitin_for_Transfer [cytoplasm] + PAS_chr2-1_0759_M9_misf_G5 [endoplasmic reticulum] => 8 Ubiquitin [cytoplasm] + PAS_chr2-1_0759_M9_misf_G6 [cytoplasm] | several | - | - | -
PAS chr2-1 0759 M9 ERAD sec Dsk2p Rad23p Png1p Uba1p complex | PAS_chr2-1_0759_M9_misf_G6 [cytoplasm] => 6 N-Acetyl-D-glucosamine 1-phosphate [cytoplasm] + 21 D-Mannose [endoplasmic reticulum] + PAS_chr2-1_0759_misfolding [cytoplasm] | several | - | - | -
PAS_chr2-1_0759_M8_COPII_common_ERGLA_Sec12p_Sar1p_Sec23p_Sec24p_Erv29p COPII formation | PAS_chr2-1_0759_M8_COP_coated [endoplasmic reticulum] => PAS_chr2-1_0759_M8_COP_coated [cytoplasm] | several | - | - | -
PAS_chr2-1_0759_M8_COPII_common_ERGLA_Ypt1p_Uso1p_bug1p_Bet3p_Bet5p_Trs20p_Trs23p_Trs31p_Trs33p COPII fusion | H2O [cytoplasm] + GTP [cytoplasm] + PAS_chr2-1_0759_M8_COP_coated [cytoplasm] => H+ [cytoplasm] + Phosphate [cytoplasm] + GDP [cytoplasm] + PAS_chr2-1_0759_M8 [Golgi] | several | - | - | -
PAS chr2-1 0759 M8 GNG G4 mature GLER COPI formation Arf1p Gea2p Rer1p Erd2p Cop1p Sec26p Sec27p Sec21p Ret2p Sec28p Ret3p | 2 H2O [cytoplasm] + 2 GTP [cytoplasm] + PAS_chr2-1_0759_M8_GNG_G4_mature [Golgi] => 2 H+ [cytoplasm] + 2 Phosphate [cytoplasm] + 2 GDP [cytoplasm] + PAS_chr2-1_0759_M8_GNG_G4_mature_COPI_G1 [cytoplasm] | several | - | - | -
PAS chr2-1 0759 M8 GNG G4 mature GLER COPI uncoating and fission Rer1p Ret2p Cop1p Sec27p Sec21p Bet1p | PAS_chr2-1_0759_M8_GNG_G4_mature_COPI_G1 [cytoplasm] => PAS_chr2-1_0759_mature [endoplasmic reticulum] | several | - | - | -
PAS_chr2-1_0759_M8_GNG_G4_mature_GLER3_final demand | PAS_chr2-1_0759_mature [endoplasmic reticulum] => PAS_chr2-1_0759_folding [endoplasmic reticulum membrane] | several | - | - | -
BDMT_no_1_fwd_complex_formation | PAS_chr2-1_0759_folding [endoplasmic reticulum membrane] => BDMT_no_1_fwd_complex [cytoplasm] | several | - | - | -
Importing PAS_chr2-1_0760 into m | PAS_chr2-1_0760_peptide [cytoplasm] => PAS_chr2-1_0760_peptide [mitochondrion] | several | - | - | -
export PAS_chr2-1_0760 subunit from m | PAS_chr2-1_0760_subunit [mitochondrion] => PAS_chr2-1_0760_subunit [cytoplasm] | several | - | - | -
export PAS_chr2-1_0760 subunit from m | PAS_chr2-1_0760_subunit [mitochondrion] => PAS_chr2-1_0760_subunit [cytoplasm] | several | - | - | -
Importing PAS_chr2-1_0763 into m | PAS_chr2-1_0763_peptide [cytoplasm] => PAS_chr2-1_0763_peptide [mitochondrion] | several | - | - | -
export PAS_chr2-1_0763 subunit from m | PAS_chr2-1_0763_subunit [mitochondrion] => PAS_chr2-1_0763_subunit [cytoplasm] | several | - | - | -
export PAS_chr2-1_0763 subunit from m | PAS_chr2-1_0763_subunit [mitochondrion] => PAS_chr2-1_0763_subunit [cytoplasm] | several | - | - | -
Importing PAS_chr2-1_0776 into p | PAS_chr2-1_0776_peptide [cytoplasm] => PAS_chr2-1_0776_peptide [peroxisome] | several | - | - | -
export PAS_chr2-1_0776 subunit from p | PAS_chr2-1_0776_subunit [peroxisome] => PAS_chr2-1_0776_subunit [cytoplasm] | several | - | - | -
export PAS_chr2-1_0776 subunit from p | PAS_chr2-1_0776_subunit [peroxisome] => PAS_chr2-1_0776_subunit [cytoplasm] | several | - | - | -
PAS_chr2-1_0778 Signal peptidase | H2O [cytoplasm] + PAS_chr2-1_0778_translocate_3 [cytoplasm] => PAS_chr2-1_0778 [endoplasmic reticulum] + PAS_chr2-1_0778_sp [endoplasmic reticulum] | several | - | - | -
PAS_chr2-1_0778_export sp to cytosol | PAS_chr2-1_0778_sp [endoplasmic reticulum] => PAS_chr2-1_0778_sp [cytoplasm] | several | - | - | -
PAS_chr2-1_0778_M9_Survaliancecplx formation of misfoled protein_Yos9p_Hrd1p_Hrd3p | 8 Ubiquitin_for_Transfer [cytoplasm] + PAS_chr2-1_0778_M9_misf_G5 [endoplasmic reticulum] => 8 Ubiquitin [cytoplasm] + PAS_chr2-1_0778_M9_misf_G6 [cytoplasm] | several | - | - | -
PAS chr2-1 0778 M9 ERAD sec Dsk2p Rad23p Png1p Uba1p complex | PAS_chr2-1_0778_M9_misf_G6 [cytoplasm] => 2 N-Acetyl-D-glucosamine 1-phosphate [cytoplasm] + 7 D-Mannose [endoplasmic reticulum] + PAS_chr2-1_0778_misfolding [cytoplasm] | several | - | - | -
PAS_chr2-1_0778_M8_COPII_common_ERGLA_Sec12p_Sar1p_Sec23p_Sec24p_Erv29p COPII formation | PAS_chr2-1_0778_M8_COP_coated [endoplasmic reticulum] => PAS_chr2-1_0778_M8_COP_coated [cytoplasm] | several | - | - | -
PAS_chr2-1_0778_M8_COPII_common_ERGLA_Ypt1p_Uso1p_Bet3p_Bet5p_Trs20p_Trs23p_Trs31p_Trs33p COPII fusion | H2O [cytoplasm] + GTP [cytoplasm] + PAS_chr2-1_0778_M8_COP_coated [cytoplasm] => H+ [cytoplasm] + Phosphate [cytoplasm] + GDP [cytoplasm] + PAS_chr2-1_0778_M8 [Golgi] | several | - | - | -
PAS chr2-1 0778 M8 GNG G4 mature CPYI Gga1p Gga2p Arf1p Apl4p Apl2p Apm1p Aps1p Chc1p Clc1p Pep12p Vps45p Vps5p Swa2p | 4 H2O [cytoplasm] + 4 GTP [cytoplasm] + PAS_chr2-1_0778_M8_GNG_G4_mature [Golgi] => 4 H+ [cytoplasm] + 4 Phosphate [cytoplasm] + 4 GDP [cytoplasm] + PAS_chr2-1_0778_M8_GNG_G4_mature_CPY_G1 [vacuole] | several | - | - | -
PAS chr2-1 0778 M8 GNG G4 mature CPYII Vps4p Vps27p Apl6p Aps3p Apm3p Apl5p Vam3p | H2O [cytoplasm] + ATP [cytoplasm] + PAS_chr2-1_0778_M8_GNG_G4_mature_CPY_G1 [vacuole] => H+ [cytoplasm] + Phosphate [cytoplasm] + ADP [cytoplasm] + PAS_chr2-1_0778_folding [vacuole] | several | - | - | -
MG2er_no_1_fwd_complex_formation | PAS_chr2-1_0778_folding [vacuole] => MG2er_no_1_fwd_complex [cytoplasm] | several | - | - | -
MG3er_no_1_fwd_complex_formation | PAS_chr2-1_0778_folding [vacuole] => MG3er_no_1_fwd_complex [cytoplasm] | several | - | - | -
sec_Rot2p_complex_formation | PAS_chr2-1_0778_folding [vacuole] => sec_Rot2p_complex [endoplasmic reticulum membrane] | several | - | - | -
Importing PAS_chr2-1_0786 into m | PAS_chr2-1_0786_peptide [cytoplasm] => PAS_chr2-1_0786_peptide [mitochondrion] | several | - | - | -
export PAS_chr2-1_0786 subunit from m | PAS_chr2-1_0786_subunit [mitochondrion] => PAS_chr2-1_0786_subunit [cytoplasm] | several | - | - | -
export PAS_chr2-1_0786 subunit from m | PAS_chr2-1_0786_subunit [mitochondrion] => PAS_chr2-1_0786_subunit [cytoplasm] | several | - | - | -
PAS_chr2-1_0787 Signal peptidase | H2O [cytoplasm] + PAS_chr2-1_0787_translocate_3 [cytoplasm] => PAS_chr2-1_0787 [endoplasmic reticulum] + PAS_chr2-1_0787_sp [endoplasmic reticulum] | several | - | - | -
PAS_chr2-1_0787_export sp to cytosol | PAS_chr2-1_0787_sp [endoplasmic reticulum] => PAS_chr2-1_0787_sp [cytoplasm] | several | - | - | -
PAS_chr2-1_0787_OG_M1_M9_Survaliancecplx formation of misfoled protein_Yos9p_Hrd1p_Hrd3p | 8 Ubiquitin_for_Transfer [cytoplasm] + PAS_chr2-1_0787_OG_M1_M9_misf_G5 [endoplasmic reticulum] => 8 Ubiquitin [cytoplasm] + PAS_chr2-1_0787_OG_M1_M9_misf_G6 [cytoplasm] | several | - | - | -
PAS chr2-1 0787 OG M1 M9 ERAD sec Dsk2p Rad23p Png1p Uba1p complex | PAS_chr2-1_0787_OG_M1_M9_misf_G6 [cytoplasm] => 16 N-Acetyl-D-glucosamine 1-phosphate [cytoplasm] + 57 D-Mannose [endoplasmic reticulum] + PAS_chr2-1_0787_misfolding [cytoplasm] | several | - | - | -
PAS_chr2-1_0787_OG_M1_M8_COPII_common_ERGLA_Sec12p_Sar1p_Sec23p_Sec24p_Erv29p COPII formation | PAS_chr2-1_0787_OG_M1_M8_COP_coated [endoplasmic reticulum] => PAS_chr2-1_0787_OG_M1_M8_COP_coated [cytoplasm] | several | - | - | -
PAS_chr2-1_0787_OG_M1_M8_COPII_common_ERGLA_Ypt1p_Uso1p_bug1p_Bet3p_Bet5p_Trs20p_Trs23p_Trs31p_Trs33p COPII fusion | H2O [cytoplasm] + GTP [cytoplasm] + PAS_chr2-1_0787_OG_M1_M8_COP_coated [cytoplasm] => H+ [cytoplasm] + Phosphate [cytoplasm] + GDP [cytoplasm] + PAS_chr2-1_0787_OG_M1_M8 [Golgi] | several | - | - | -
PAS chr2-1 0787 OG M1 M8 GNG G4 GOG G1 mature LDSV Arf1p Sec3p Sec5p Sec6p Sec8p Sec10p Sec15p Exo70p Exo84p Sec4p Chc1p Clc1p | H2O [cytoplasm] + GTP [cytoplasm] + PAS_chr2-1_0787_OG_M1_M8_GNG_G4_GOG_G1_mature [Golgi] => H+ [cytoplasm] + Phosphate [cytoplasm] + GDP [cytoplasm] + PAS_chr2-1_0787_folding [cell envelope] | several | - | - | -
FEROc_no_1_fwd_complex_formation | PAS_chr2-1_0787_folding [cell envelope] => FEROc_no_1_fwd_complex [cytoplasm] | several | - | - | -
PAS_chr2-1_0794_Post_translation_PSTA_sec_BIP_NEFS_complex | 8 H2O [cytoplasm] + 8 ATP [cytoplasm] + PAS_chr2-1_0794_translocate_3 [cytoplasm] => 8 H+ [cytoplasm] + 8 Phosphate [cytoplasm] + 8 ADP [cytoplasm] + PAS_chr2-1_0794 [endoplasmic reticulum] | several | - | - | -
PAS_chr2-1_0794_Signal peptidase | H2O [cytoplasm] + PAS_chr2-1_0794_translocate_3 [cytoplasm] => PAS_chr2-1_0794 [endoplasmic reticulum] + PAS_chr2-1_0794_sp [endoplasmic reticulum] | several | - | - | -
PAS_chr2-1_0794_export sp to cytosol | PAS_chr2-1_0794_sp [endoplasmic reticulum] => PAS_chr2-1_0794_sp [cytoplasm] | several | - | - | -
PAS_chr2-1_0794_DSB_Survaliancecplx formation of misfoled protein_Yos9p_Hrd1p_Hrd3p | 8 Ubiquitin_for_Transfer [cytoplasm] + PAS_chr2-1_0794_DSB_misf_G5 [endoplasmic reticulum] => 8 Ubiquitin [cytoplasm] + PAS_chr2-1_0794_DSB_misf_G6 [cytoplasm] | several | - | - | -
PAS_chr2-1_0794_DSB_COPII_common_ERGLA_Sec12p_Sar1p_Sec23p_Sec24p_Erv29p COPII formation | PAS_chr2-1_0794_DSB_COP_coated [endoplasmic reticulum] => PAS_chr2-1_0794_DSB_COP_coated [cytoplasm] | several | - | - | -
PAS_chr2-1_0794_DSB_COPII_common_ERGLA_Ypt1p_Uso1p_Bet3p_Bet5p_Trs20p_Trs23p_Trs31p_Trs33p COPII fusion | H2O [cytoplasm] + GTP [cytoplasm] + PAS_chr2-1_0794_DSB_COP_coated [cytoplasm] => H+ [cytoplasm] + Phosphate [cytoplasm] + GDP [cytoplasm] + PAS_chr2-1_0794_DSB [Golgi] | several | - | - | -
PAS chr2-1 0794 DSB mature transportFromGolgiToOthercompartment | PAS_chr2-1_0794_DSB_mature [Golgi] => PAS_chr2-1_0794_folding [cytoplasm] | several | - | - | -
PAS_chr2-1_0807_Post_translation_PSTA_sec_BIP_NEFS_complex | 41 H2O [cytoplasm] + 41 ATP [cytoplasm] + PAS_chr2-1_0807_translocate_3 [cytoplasm] => 41 H+ [cytoplasm] + 41 Phosphate [cytoplasm] + 41 ADP [cytoplasm] + PAS_chr2-1_0807 [endoplasmic reticulum] | several | - | - | -
PAS_chr2-1_0807_Signal peptidase | H2O [cytoplasm] + PAS_chr2-1_0807_translocate_3 [cytoplasm] => PAS_chr2-1_0807 [endoplasmic reticulum] + PAS_chr2-1_0807_sp [endoplasmic reticulum] | several | - | - | -
PAS_chr2-1_0807_export sp to cytosol | PAS_chr2-1_0807_sp [endoplasmic reticulum] => PAS_chr2-1_0807_sp [cytoplasm] | several | - | - | -
PAS_chr2-1_0807_M9_Survaliancecplx formation of misfoled protein_Yos9p_Hrd1p_Hrd3p | 8 Ubiquitin_for_Transfer [cytoplasm] + PAS_chr2-1_0807_M9_misf_G5 [endoplasmic reticulum] => 8 Ubiquitin [cytoplasm] + PAS_chr2-1_0807_M9_misf_G6 [cytoplasm] | several | - | - | -
PAS chr2-1 0807 M9 ERAD sec Dsk2p Rad23p Png1p Uba1p complex | PAS_chr2-1_0807_M9_misf_G6 [cytoplasm] => 4 N-Acetyl-D-glucosamine 1-phosphate [cytoplasm] + 14 D-Mannose [endoplasmic reticulum] + PAS_chr2-1_0807_misfolding [cytoplasm] | several | - | - | -
PAS_chr2-1_0807_M8_COPII_common_ERGLA_Sec12p_Sar1p_Sec23p_Sec24p_Erv29p COPII formation | PAS_chr2-1_0807_M8_COP_coated [endoplasmic reticulum] => PAS_chr2-1_0807_M8_COP_coated [cytoplasm] | several | - | - | -
PAS_chr2-1_0807_M8_COPII_common_ERGLA_Ypt1p_Uso1p_bug1p_Bet3p_Bet5p_Trs20p_Trs23p_Trs31p_Trs33p COPII fusion | H2O [cytoplasm] + GTP [cytoplasm] + PAS_chr2-1_0807_M8_COP_coated [cytoplasm] => H+ [cytoplasm] + Phosphate [cytoplasm] + GDP [cytoplasm] + PAS_chr2-1_0807_M8 [Golgi] | several | - | - | -
PAS_chr2-1_0807_M8_GNG_G4_mature_Direct vacuol transit pathway_Apl6p_Aps3p_Apm3p_Apl5p_Vam3p_Clc1p_Chc1p_Arf1p_Swa2p_Vps1p | 4 H2O [cytoplasm] + 4 GTP [cytoplasm] + PAS_chr2-1_0807_M8_GNG_G4_mature [Golgi] => 4 H+ [cytoplasm] + 4 Phosphate [cytoplasm] + 4 GDP [cytoplasm] + PAS_chr2-1_0807_folding [vacuolar membrane] | several | - | - | -
NTP1_no_13_fwd_complex_formation | PAS_chr2-1_0807_folding [vacuolar membrane] => NTP1_no_13_fwd_complex [cytoplasm] | several | - | - | -
Importing PAS_chr2-1_0813 into vm | PAS_chr2-1_0813_peptide [cytoplasm] => PAS_chr2-1_0813_peptide [vacuolar membrane] | several | - | - | -
export PAS_chr2-1_0813 subunit from vm | PAS_chr2-1_0813_subunit [vacuolar membrane] => PAS_chr2-1_0813_subunit [cytoplasm] | several | - | - | -
export PAS_chr2-1_0813 subunit from vm | PAS_chr2-1_0813_subunit [vacuolar membrane] => PAS_chr2-1_0813_subunit [cytoplasm] | several | - | - | -
PAS_chr2-1_0850_Post_translation_PSTA_sec_BIP_NEFS_complex | 5 H2O [cytoplasm] + 5 ATP [cytoplasm] + PAS_chr2-1_0850_translocate_3 [cytoplasm] => 5 H+ [cytoplasm] + 5 Phosphate [cytoplasm] + 5 ADP [cytoplasm] + PAS_chr2-1_0850 [endoplasmic reticulum] | several | - | - | -
PAS_chr2-1_0850_Signal peptidase | H2O [cytoplasm] + PAS_chr2-1_0850_translocate_3 [cytoplasm] => PAS_chr2-1_0850 [endoplasmic reticulum] + PAS_chr2-1_0850_sp [endoplasmic reticulum] | several | - | - | -
PAS_chr2-1_0850_export sp to cytosol | PAS_chr2-1_0850_sp [endoplasmic reticulum] => PAS_chr2-1_0850_sp [cytoplasm] | several | - | - | -
PAS_chr2-1_0850_DSB_Survaliancecplx formation of misfoled protein_Yos9p_Hrd1p_Hrd3p | 8 Ubiquitin_for_Transfer [cytoplasm] + PAS_chr2-1_0850_DSB_misf_G5 [endoplasmic reticulum] => 8 Ubiquitin [cytoplasm] + PAS_chr2-1_0850_DSB_misf_G6 [cytoplasm] | several | - | - | -
PAS_chr2-1_0850_DSB_COPII_common_ERGLA_Sec12p_Sar1p_Sec23p_Sec24p_Erv29p COPII formation | PAS_chr2-1_0850_DSB_COP_coated [endoplasmic reticulum] => PAS_chr2-1_0850_DSB_COP_coated [cytoplasm] | several | - | - | -
PAS_chr2-1_0850_DSB_COPII_common_ERGLA_Ypt1p_Uso1p_Bet3p_Bet5p_Trs20p_Trs23p_Trs31p_Trs33p COPII fusion | H2O [cytoplasm] + GTP [cytoplasm] + PAS_chr2-1_0850_DSB_COP_coated [cytoplasm] => H+ [cytoplasm] + Phosphate [cytoplasm] + GDP [cytoplasm] + PAS_chr2-1_0850_DSB [Golgi] | several | - | - | -
PAS chr2-1 0850 DSB mature transportFromGolgiToOthercompartment | PAS_chr2-1_0850_DSB_mature [Golgi] => PAS_chr2-1_0850_folding [mitochondrion] | several | - | - | -
CYOR_u6m_no_1_fwd_complex_formation | PAS_chr2-1_0850_folding [mitochondrion] + 2 PAS_chr1-1_0322_folding [mitochondrion] + PAS_chr1-4_0313_folding [mitochondrion] + PAS_chr4_0018_folding [mitochondrion] => CYOR_u6m_no_1_fwd_complex [cytoplasm] | several | - | - | -
Importing PAS_chr2-1_0853 into m | PAS_chr2-1_0853_peptide [cytoplasm] => PAS_chr2-1_0853_peptide [mitochondrion] | several | - | - | -
export PAS_chr2-1_0853 subunit from m | PAS_chr2-1_0853_subunit [mitochondrion] => PAS_chr2-1_0853_subunit [cytoplasm] | several | - | - | -
export PAS_chr2-1_0853 subunit from m | PAS_chr2-1_0853_subunit [mitochondrion] => PAS_chr2-1_0853_subunit [cytoplasm] | several | - | - | -
Importing PAS_chr2-1_0856 into m | PAS_chr2-1_0856_peptide [cytoplasm] => PAS_chr2-1_0856_peptide [mitochondrion] | several | - | - | -
export PAS_chr2-1_0856 subunit from m | PAS_chr2-1_0856_subunit [mitochondrion] => PAS_chr2-1_0856_subunit [cytoplasm] | several | - | - | -
export PAS_chr2-1_0856 subunit from m | PAS_chr2-1_0856_subunit [mitochondrion] => PAS_chr2-1_0856_subunit [cytoplasm] | several | - | - | -
Importing PAS_chr2-1_0862 into m | PAS_chr2-1_0862_peptide [cytoplasm] => PAS_chr2-1_0862_peptide [mitochondrion] | several | - | - | -
export PAS_chr2-1_0862 subunit from m | PAS_chr2-1_0862_subunit [mitochondrion] => PAS_chr2-1_0862_subunit [cytoplasm] | several | - | - | -
export PAS_chr2-1_0862 subunit from m | PAS_chr2-1_0862_subunit [mitochondrion] => PAS_chr2-1_0862_subunit [cytoplasm] | several | - | - | -
Importing PAS_chr2-1_0864 into m | PAS_chr2-1_0864_peptide [cytoplasm] => PAS_chr2-1_0864_peptide [mitochondrion] | several | - | - | -
export PAS_chr2-1_0864 subunit from m | PAS_chr2-1_0864_subunit [mitochondrion] => PAS_chr2-1_0864_subunit [cytoplasm] | several | - | - | -
export PAS_chr2-1_0864 subunit from m | PAS_chr2-1_0864_subunit [mitochondrion] => PAS_chr2-1_0864_subunit [cytoplasm] | several | - | - | -
Importing PAS_chr2-1_0868 into n | PAS_chr2-1_0868_peptide [cytoplasm] => PAS_chr2-1_0868_peptide [nucleus] | several | - | - | -
export PAS_chr2-1_0868 subunit from n | PAS_chr2-1_0868_subunit [nucleus] => PAS_chr2-1_0868_subunit [cytoplasm] | several | - | - | -
export PAS_chr2-1_0868 subunit from n | PAS_chr2-1_0868_subunit [nucleus] => PAS_chr2-1_0868_subunit [cytoplasm] | several | - | - | -
PAS_chr2-1_0878_Post_translation_PSTA_sec_BIP_NEFS_complex | 16 H2O [cytoplasm] + 16 ATP [cytoplasm] + PAS_chr2-1_0878_translocate_3 [cytoplasm] => 16 H+ [cytoplasm] + 16 Phosphate [cytoplasm] + 16 ADP [cytoplasm] + PAS_chr2-1_0878 [endoplasmic reticulum] | several | - | - | -
PAS_chr2-1_0878_Signal peptidase | H2O [cytoplasm] + PAS_chr2-1_0878_translocate_3 [cytoplasm] => PAS_chr2-1_0878 [endoplasmic reticulum] + PAS_chr2-1_0878_sp [endoplasmic reticulum] | several | - | - | -
PAS_chr2-1_0878_export sp to cytosol | PAS_chr2-1_0878_sp [endoplasmic reticulum] => PAS_chr2-1_0878_sp [cytoplasm] | several | - | - | -
PAS chr2-1 0878 M9 ERADM sec Sbh1p Sss1p Ssh1p Cdc48p Ubx2p Ufd1p Npl4p complex | 8 Ubiquitin_for_Transfer [cytoplasm] + PAS_chr2-1_0878_M9_misf_G5 [endoplasmic reticulum] => 8 Ubiquitin [cytoplasm] + PAS_chr2-1_0878_M9_misf_G6 [cytoplasm] | several | - | - | -
PAS chr2-1 0878 M9 ERAD sec Dsk2p Rad23p Png1p Uba1p complex | PAS_chr2-1_0878_M9_misf_G6 [cytoplasm] => 4 N-Acetyl-D-glucosamine 1-phosphate [cytoplasm] + 14 D-Mannose [endoplasmic reticulum] + PAS_chr2-1_0878_misfolding [cytoplasm] | several | - | - | -
PAS_chr2-1_0878_M8_COPII_common_ERGLA_Sec12p_Sar1p_Sec23p_Sec24p_Erv29p COPII formation | PAS_chr2-1_0878_M8_COP_coated [endoplasmic reticulum] => PAS_chr2-1_0878_M8_COP_coated [cytoplasm] | several | - | - | -
PAS_chr2-1_0878_M8_COPII_common_ERGLA_Ypt1p_Uso1p_bug1p_Bet3p_Bet5p_Trs20p_Trs23p_Trs31p_Trs33p COPII fusion | H2O [cytoplasm] + GTP [cytoplasm] + PAS_chr2-1_0878_M8_COP_coated [cytoplasm] => H+ [cytoplasm] + Phosphate [cytoplasm] + GDP [cytoplasm] + PAS_chr2-1_0878_M8 [Golgi] | several | - | - | -
PAS chr2-1 0878 M8 GNG G4 mature GLER COPI formation Arf1p Gea2p Rer1p Erd2p Cop1p Sec26p Sec27p Sec21p Ret2p Sec28p Ret3p | 2 H2O [cytoplasm] + 2 GTP [cytoplasm] + PAS_chr2-1_0878_M8_GNG_G4_mature [Golgi] => 2 H+ [cytoplasm] + 2 Phosphate [cytoplasm] + 2 GDP [cytoplasm] + PAS_chr2-1_0878_M8_GNG_G4_mature_COPI_G1 [cytoplasm] | several | - | - | -
PAS chr2-1 0878 M8 GNG G4 mature GLER COPI uncoating and fission Rer1p Ret2p Cop1p Sec27p Sec21p Bet1p | PAS_chr2-1_0878_M8_GNG_G4_mature_COPI_G1 [cytoplasm] => PAS_chr2-1_0878_mature [endoplasmic reticulum] | several | - | - | -
PAS_chr2-1_0878_M8_GNG_G4_mature_GLER3_final demand | PAS_chr2-1_0878_mature [endoplasmic reticulum] => PAS_chr2-1_0878_folding [endoplasmic reticulum membrane] | several | - | - | -
PCDAGAT_no_1_fwd_complex_formation | PAS_chr2-1_0878_folding [endoplasmic reticulum membrane] => PCDAGAT_no_1_fwd_complex [cytoplasm] | several | - | - | -

Subsystem: Transport